B. Periplaneta americana iCG230 (Fxe/biomodels): Membrane Lipid Metabolism
Organism: an organism or community that the file does not name
16 reactions and 15 genes.

- Acetyl-CoA_C23H34N7O17P3S + ATP_C10H12N5O13P3 + Bicarbonate_CHO3 → ADP_C10H12N5O10P2 + H+_H + Malonyl-CoA_C24H33N7O19P3S + Phosphate_HO4P in the cytosol. acetyl-CoA carboxylase, reversible reaction (EC 6.4.1.2), encoded by BPLAN_479 and BPLAN_124 and BPLAN_123 and BPLAN_162. PMID 19880743.
- Acetoacetyl-ACP_C15H25N2O9PRS + 14 H+_H + 4 Malonyl-[acyl-carrier protein]_C14H22N2O10PRS + 10 Nicotinamide adenine dinucleotide phosphate - reduced_C21H26N7O17P3 → 4 acyl carrier protein_C11H21N2O7PRS + 4 CO2_CO2 + Dodecanoyl-ACP (n-C12:0ACP)_C23H43N2O8PRS + 5 H2O_H2O + 10 Nicotinamide adenine dinucleotide phosphate_C21H25N7O17P3 in the cytosol. Fatty acid biosynthesis (n-C12:0), encoded by (BPLAN_596) and (BPLAN_555) and (BPLAN_294) and (BPLAN_576). PMID 19880743.
- acyl carrier protein_C11H21N2O7PRS + Acetyl-CoA_C23H34N7O17P3S → Acetyl-ACP_C13H23N2O8PRS + Coenzyme A_C21H32N7O16P3S in the cytosol. Acetyl-CoA ACP transacylase (EC 2.3.1.38), encoded by BPLAN_524. PMID 19880743.
- Acetyl-ACP_C13H23N2O8PRS + H+_H + Malonyl-[acyl-carrier protein]_C14H22N2O10PRS → acyl carrier protein_C11H21N2O7PRS + Acetoacetyl-ACP_C15H25N2O9PRS + CO2_CO2 in the cytosol. beta-ketoacyl-ACP synthase (EC 2.3.1.41), encoded by BPLAN_555. PMID 19880743.
- acyl carrier protein_C11H21N2O7PRS + Malonyl-CoA_C24H33N7O19P3S → Coenzyme A_C21H32N7O16P3S + Malonyl-[acyl-carrier protein]_C14H22N2O10PRS in the cytosol. Malonyl-CoA-ACP transacylase (EC 2.3.1.39), encoded by BPLAN_103. PMID 19880743.
- Acetoacetyl-ACP_C15H25N2O9PRS + 17 H+_H + 5 Malonyl-[acyl-carrier protein]_C14H22N2O10PRS + 12 Nicotinamide adenine dinucleotide phosphate - reduced_C21H26N7O17P3 → 5 acyl carrier protein_C11H21N2O7PRS + 5 CO2_CO2 + 6 H2O_H2O + Myristoyl-ACP (n-C14:0ACP)_C25H47N2O8PRS + 12 Nicotinamide adenine dinucleotide phosphate_C21H25N7O17P3 in the cytosol. Fatty acid biosynthesis (n-C14:0), encoded by (BPLAN_596) and (BPLAN_555) and (BPLAN_294) and (BPLAN_576). PMID 19880743.
- Glycerol 3-phosphate_C3H7O6P + 0.14 cis-hexadec-9-enoyl-[acyl-carrier protein] (n-C16:1)_C27H49N2O8PRS + 0.04 Myristoyl-ACP (n-C14:0ACP)_C25H47N2O8PRS + cis-octadec-11-enoyl-[acyl-carrier protein] (n-C18:1)_C29H53N2O8PRS + 0.72 Palmitoyl-ACP (n-C16:0ACP)_C27H51N2O8PRS + 0.1 cis-tetradec-7-enoyl-[acyl-carrier protein] (n-C14:1)_C25H45N2O8PRS → 2 acyl carrier protein_C11H21N2O7PRS + 0.02 phosphatidate (Blattabacterium Periplaneta americana)_C1836H3398O400P50 in the cytosol. Phosphatidic acid synthase, encoded by (BPLAN_131) and (BPLAN_042). PMID 19880743.
- CTP_C9H12N3O14P3 + H+_H + 0.02 phosphatidate (Blattabacterium Periplaneta americana)_C1836H3398O400P50 → 0.02 CDPdiacylglycerol (Blattabacterium Periplaneta americana)_C2286H3998N150O750P100 + Diphosphate_HO7P2 in the cytosol. CDP-Diacylglycerol synthetase (EC 2.7.7.41), encoded by BPLAN_412. PMID 19880743.
- 0.02 CDPdiacylglycerol (Blattabacterium Periplaneta americana)_C2286H3998N150O750P100 + L-Serine_C3H7NO3 → CMP_C9H12N3O8P + H+_H + 0.02 phosphatidylserine (Blattabacterium Periplaneta americana)_C1986H3698N50O500P50 in the cytosol. Phosphatidylserine syntase (EC 2.7.8.8), encoded by BPLAN_109. PMID 19880743.
- Acetoacetyl-ACP_C15H25N2O9PRS + 16 H+_H + 5 Malonyl-[acyl-carrier protein]_C14H22N2O10PRS + 11 Nicotinamide adenine dinucleotide phosphate - reduced_C21H26N7O17P3 → 5 acyl carrier protein_C11H21N2O7PRS + 5 CO2_CO2 + 6 H2O_H2O + 11 Nicotinamide adenine dinucleotide phosphate_C21H25N7O17P3 + cis-tetradec-7-enoyl-[acyl-carrier protein] (n-C14:1)_C25H45N2O8PRS in the cytosol. Fatty acid biosynthesis (n-C14:1), encoded by (BPLAN_596) and (BPLAN_294) and (BPLAN_576) and (BPLAN_555) or (BPLAN_524). PMID 19880743.
- Acetoacetyl-ACP_C15H25N2O9PRS + 20 H+_H + 6 Malonyl-[acyl-carrier protein]_C14H22N2O10PRS + 14 Nicotinamide adenine dinucleotide phosphate - reduced_C21H26N7O17P3 → 6 acyl carrier protein_C11H21N2O7PRS + 6 CO2_CO2 + 7 H2O_H2O + 14 Nicotinamide adenine dinucleotide phosphate_C21H25N7O17P3 + Palmitoyl-ACP (n-C16:0ACP)_C27H51N2O8PRS in the cytosol. Fatty acid biosynthesis (n-C16:0), encoded by (BPLAN_596) and (BPLAN_555) and (BPLAN_294) and (BPLAN_576). PMID 19880743.
- Acetoacetyl-ACP_C15H25N2O9PRS + 19 H+_H + 6 Malonyl-[acyl-carrier protein]_C14H22N2O10PRS + 13 Nicotinamide adenine dinucleotide phosphate - reduced_C21H26N7O17P3 → 6 acyl carrier protein_C11H21N2O7PRS + 6 CO2_CO2 + 7 H2O_H2O + cis-hexadec-9-enoyl-[acyl-carrier protein] (n-C16:1)_C27H49N2O8PRS + 13 Nicotinamide adenine dinucleotide phosphate_C21H25N7O17P3 in the cytosol. Fatty acid biosynthesis (n-C16:1), encoded by (BPLAN_596) and (BPLAN_555) or (BPLAN_524) and (BPLAN_576) and (BPLAN_294). PMID 19880743.
- Acetoacetyl-ACP_C15H25N2O9PRS + 22 H+_H + 7 Malonyl-[acyl-carrier protein]_C14H22N2O10PRS + 15 Nicotinamide adenine dinucleotide phosphate - reduced_C21H26N7O17P3 → 7 acyl carrier protein_C11H21N2O7PRS + 7 CO2_CO2 + 8 H2O_H2O + 15 Nicotinamide adenine dinucleotide phosphate_C21H25N7O17P3 + cis-octadec-11-enoyl-[acyl-carrier protein] (n-C18:1)_C29H53N2O8PRS in the cytosol. Fatty acid biosynthesis (n-C18:1), encoded by (BPLAN_596 and BPLAN_555) or (BPLAN_524 and BPLAN_576) and (BPLAN_294). PMID 19880743.
- Acetyl-CoA_C23H34N7O17P3S + H+_H + Malonyl-[acyl-carrier protein]_C14H22N2O10PRS → Acetoacetyl-ACP_C15H25N2O9PRS + CO2_CO2 + Coenzyme A_C21H32N7O16P3S in the cytosol. beta-ketoacyl-ACP synthase (2) (EC 2.3.1.180), encoded by BPLAN_524. PMID 19880743.
- Dodecanoyl-ACP (n-C12:0ACP)_C23H43N2O8PRS + 2 H+_H + Malonyl-[acyl-carrier protein]_C14H22N2O10PRS + Nicotinamide adenine dinucleotide phosphate - reduced_C21H26N7O17P3 → (R)-3-Hydroxytetradecanoyl-[acyl-carrier protein]_C25H47N2O9PRS + acyl carrier protein_C11H21N2O7PRS + CO2_CO2 + Nicotinamide adenine dinucleotide phosphate_C21H25N7O17P3 in the cytosol. _3-hydroxy-myristoyl-ACP synthesis, encoded by (BPLAN_555) and (BPLAN_576). PMID 19880743.
- H+_H + 0.02 phosphatidylserine (Blattabacterium Periplaneta americana)_C1986H3698N50O500P50 → CO2_CO2 + 0.02 Phosphatidylethanolamine (Blattabacterium Periplaneta americana)_C1936H3748N50O400P50 in the cytosol. Phosphatidylserine decarboxylase (EC 4.1.1.65), encoded by BPLAN_411. PMID 19880743.